Gut microbiome atlas model msp_0538: Streptomycin biosynthesis
Organism: Phascolarctobacterium succinatutens (metagenomic species pangenome msp_0538)
5 reactions.
The model file names no subsystems; reactions are grouped by the subsystem or pathway that their identifiers have in BiGG, VMH, KEGG or MetaCyc, so a group may be only a fragment of its pathway.

reaction | equation | compartment | EC | gene rule | PMID
rxn00216: ATP:D-glucose 6-phosphotransferase | ATP + D-Glucose -> ADP + D-glucose-6-phosphate | cytosol | 2.7.1.1, 2.7.1.2 | - | -
rxn00883: 1D-myo-Inositol 3-phosphate phosphahydrolase | H2O + Inositol 3-phosphate -> Phosphate + H+ + L-Inositol | cytosol | 3.1.3.25 | - | -
rxn01675: dTTP:alpha-D-glucose-1-phosphate thymidylyltransferase | Glucose-1-phosphate + TTP <-> PPi + dTDPglucose | cytosol | 2.7.7.24, 2.7.7.33 | - | -
rxn01997: dTDPglucose 4,6-hydro-lyase | dTDPglucose -> H2O + dTDP-4-oxo-6-deoxy-D-glucose | cytosol | 4.2.1.46 | - | -
rxn02000: dTDP-4-dehydro-6-deoxy-D-glucose 3,5-epimerase | dTDP-4-oxo-6-deoxy-D-glucose <-> dTDP-4-oxo-L-rhamnose | cytosol | 5.1.3.13 | - | -